Pathway: 2-Oxocarboxylic acid metabolism - Bacillus anthracis SVA11
KEGG pathway bans01210
Organism: Bacillus anthracis SVA11 (Prokaryotes > Bacteria > Bacilli > Bacillus)
Projected from a reference pathway through KEGG orthologs, so not all of it need apply to this organism.
Class: Pathway map

2-Oxocarboxylic acids, also called 2-oxo acids and alpha-keto acids, are the most elementary set of metabolites that includes pyruvate (2-oxopropanoate), 2-oxobutanoate, oxaloacetate (2-oxosuccinate) and 2-oxoglutarate. This diagram illustrates the architecture of chain extension and modification reaction modules for 2-oxocarboxylic acids. The chain extension module RM001 is a tricarboxylic pathway where acetyl-CoA derived carbon is used to extend the chain length by one. The chain modification modules RM002 (including RM032) and RM033, together with a reductive amination step (RC00006 or RC00036), generate basic and branched-chain amino acids, respectively. The modification module RM030 is used in the biosynthesis of glucosinolates, a class of plant secondary metabolites, for conversion to oxime followed by addition of thio-glucose moiety. Furthermore, the chain extension from 2-oxoadipate to 2-oxosuberate is followed by coenzyme B biosynthesis in methonogenic archaea.

[Valine/isoleucine biosynthesis, pyruvate => valine / 2-oxobutanoate => isoleucine (module M00019, complete in this genome)]
Step 1: Pyruvate => (S)-2-Acetolactate. (S)-2-Acetolactate + CO2 <=> 2 Pyruvate (R00226, EC 2.2.1.6). Catalysed by acetolactate synthase I/II/III large subunit: BAPAT_0833, BAPAT_1334, BAPAT_1763; acetolactate synthase I/III small subunit: BAPAT_1335, BAPAT_1764.
Step 2: (S)-2-Acetolactate <=> 3-Hydroxy-3-methyl-2-oxobutanoic acid (R05071, EC 1.1.1.86). Catalysed by ketol-acid reductoisomerase: BAPAT_1336, BAPAT_1765.
Step 3: 3-Hydroxy-3-methyl-2-oxobutanoic acid => (R)-2,3-Dihydroxy-3-methylbutanoate. (R)-2,3-Dihydroxy-3-methylbutanoate + NADP+ <=> 3-Hydroxy-3-methyl-2-oxobutanoic acid + NADPH + H+ (R04440, EC 1.1.1.86). Catalysed by ketol-acid reductoisomerase: BAPAT_1336, BAPAT_1765.
- Alternative to steps 2-3: (S)-2-Acetolactate => (R)-2,3-Dihydroxy-3-methylbutanoate. (R)-2,3-Dihydroxy-3-methylbutanoate + NADP+ <=> (S)-2-Acetolactate + NADPH + H+ (R04439, EC 1.1.1.86). Catalysed by ketol-acid reductoisomerase: BAPAT_1336, BAPAT_1765.
Step 4: (R)-2,3-Dihydroxy-3-methylbutanoate => 3-Methyl-2-oxobutanoic acid. (R)-2,3-Dihydroxy-3-methylbutanoate <=> 3-Methyl-2-oxobutanoic acid + H2O (R04441, EC 4.2.1.9). Catalysed by dihydroxy-acid dehydratase: BAPAT_1766.
Step 5: 3-Methyl-2-oxobutanoic acid <=> L-Valine. L-Valine + 2-Oxoglutarate <=> 3-Methyl-2-oxobutanoic acid + L-Glutamate (R01214, EC 2.6.1.42). Catalysed by branched-chain amino acid aminotransferase: BAPAT_1333, BAPAT_1762.
Step 6: New starting compound: 2-Oxobutanoate => (S)-2-Aceto-2-hydroxybutanoate. Pyruvate + 2-Oxobutanoate <=> (S)-2-Aceto-2-hydroxybutanoate + CO2 (R08648, EC 2.2.1.6). Catalysed by acetolactate synthase I/II/III large subunit: BAPAT_0833, BAPAT_1334, BAPAT_1763; acetolactate synthase I/III small subunit: BAPAT_1335, BAPAT_1764.
Step 7: (S)-2-Aceto-2-hydroxybutanoate <=> (R)-3-Hydroxy-3-methyl-2-oxopentanoate (R05069, EC 1.1.1.86). Catalysed by ketol-acid reductoisomerase: BAPAT_1336, BAPAT_1765.
Step 8: (R)-3-Hydroxy-3-methyl-2-oxopentanoate => (R)-2,3-Dihydroxy-3-methylpentanoate. (R)-2,3-Dihydroxy-3-methylpentanoate + NADP+ <=> (R)-3-Hydroxy-3-methyl-2-oxopentanoate + NADPH + H+ (R05068, EC 1.1.1.86). Catalysed by ketol-acid reductoisomerase: BAPAT_1336, BAPAT_1765.
Step 9: (R)-2,3-Dihydroxy-3-methylpentanoate => (S)-3-Methyl-2-oxopentanoic acid. (R)-2,3-Dihydroxy-3-methylpentanoate <=> (S)-3-Methyl-2-oxopentanoic acid + H2O (R05070, EC 4.2.1.9). Catalysed by dihydroxy-acid dehydratase: BAPAT_1766.
Step 10: (S)-3-Methyl-2-oxopentanoic acid <=> L-Isoleucine. L-Isoleucine + 2-Oxoglutarate <=> (S)-3-Methyl-2-oxopentanoic acid + L-Glutamate (R02199, EC 2.6.1.42). Catalysed by branched-chain amino acid aminotransferase: BAPAT_1333, BAPAT_1762.

[Citrate cycle, first carbon oxidation, oxaloacetate => 2-oxoglutarate (module M00010, complete in this genome)]
Step 1: Oxaloacetate + Acetyl-CoA => Citrate. Citrate + CoA <=> Acetyl-CoA + H2O + Oxaloacetate (R00351, EC 2.3.3.1, 2.3.3.5). Catalysed by citrate synthase: BAPAT_2242; 2-methylcitrate synthase: BAPAT_4640.
Step 2: Citrate => Isocitrate. Citrate <=> cis-Aconitate + H2O (R01325, EC 4.2.1.3). Catalysed by aconitate hydratase A / 2-methylisocitrate dehydratase: BAPAT_3518. Then: Isocitrate <=> cis-Aconitate + H2O (R01900, EC 4.2.1.3). Catalysed by aconitate hydratase A / 2-methylisocitrate dehydratase: BAPAT_3518. Alternatively: Citrate <=> Isocitrate (R01324, EC 4.2.1.3). Catalysed by aconitate hydratase A / 2-methylisocitrate dehydratase: BAPAT_3518.
Step 3: Isocitrate => 2-Oxoglutarate. Isocitrate + NADP+ <=> Oxalosuccinate + NADPH + H+ (R01899, EC 1.1.1.42). Catalysed by isocitrate dehydrogenase: BAPAT_4639. Then: Oxalosuccinate <=> 2-Oxoglutarate + CO2 (R00268, EC 1.1.1.42). Catalysed by isocitrate dehydrogenase: BAPAT_4639. Alternatively: Isocitrate + NADP+ <=> 2-Oxoglutarate + CO2 + NADPH + H+ (R00267, EC 1.1.1.42). Catalysed by isocitrate dehydrogenase: BAPAT_4639.

[Ornithine biosynthesis, glutamate => ornithine (module M00028, complete in this genome)]
Step 1: L-Glutamate => N-Acetyl-L-glutamate. Acetyl-CoA + L-Glutamate <=> CoA + N-Acetyl-L-glutamate (R00259, EC 2.3.1.1). Catalysed by amino-acid N-acetyltransferase: BAPAT_0800; glutamate N-acetyltransferase / amino-acid N-acetyltransferase: BAPAT_4178.
Step 2: N-Acetyl-L-glutamate => N-Acetyl-L-glutamate 5-phosphate. ATP + N-Acetyl-L-glutamate <=> ADP + N-Acetyl-L-glutamate 5-phosphate (R02649, EC 2.7.2.8). Catalysed by acetylglutamate kinase: BAPAT_4177.
Step 3: N-Acetyl-L-glutamate 5-phosphate => N-Acetyl-L-glutamate 5-semialdehyde. N-Acetyl-L-glutamate 5-semialdehyde + Orthophosphate + NADP+ <=> N-Acetyl-L-glutamate 5-phosphate + NADPH + H+ (R03443, EC 1.2.1.38). Catalysed by N-acetyl-gamma-glutamyl-phosphate reductase: BAPAT_4179.
Step 4: N-Acetyl-L-glutamate 5-semialdehyde => N-Acetylornithine. N-Acetylornithine + 2-Oxoglutarate <=> N-Acetyl-L-glutamate 5-semialdehyde + L-Glutamate (R02283, EC 2.6.1.11). Catalysed by acetylornithine/N-succinyldiaminopimelate aminotransferase: BAPAT_2904, BAPAT_4176.
Step 5: N-Acetylornithine => L-Ornithine. N-Acetylornithine + H2O <=> Acetate + L-Ornithine (R00669, EC 3.5.1.16). Catalysed by acetylornithine deacetylase: BAPAT_2197. Alternatively: N-Acetylornithine + L-Glutamate <=> L-Ornithine + N-Acetyl-L-glutamate (R02282, EC 2.3.1.35). Catalysed by glutamate N-acetyltransferase / amino-acid N-acetyltransferase: BAPAT_4178.

[Leucine biosynthesis, 2-oxoisovalerate => 2-oxoisocaproate (module M00432, complete in this genome)]
Step 1: 3-Methyl-2-oxobutanoic acid + Acetyl-CoA => alpha-Isopropylmalate. alpha-Isopropylmalate + CoA <=> Acetyl-CoA + 3-Methyl-2-oxobutanoic acid + H2O (R01213, EC 2.3.3.13). Catalysed by 2-isopropylmalate synthase: BAPAT_1337.
Step 2: alpha-Isopropylmalate => (2R,3S)-3-Isopropylmalate. alpha-Isopropylmalate <=> 2-Isopropylmaleate + H2O (R03968, EC 4.2.1.33). Catalysed by 3-isopropylmalate/(R)-2-methylmalate dehydratase large subunit: BAPAT_1339; 3-isopropylmalate/(R)-2-methylmalate dehydratase small subunit: BAPAT_1340. Then: (2R,3S)-3-Isopropylmalate <=> 2-Isopropylmaleate + H2O (R04001, EC 4.2.1.33). Catalysed by 3-isopropylmalate/(R)-2-methylmalate dehydratase large subunit: BAPAT_1339; 3-isopropylmalate/(R)-2-methylmalate dehydratase small subunit: BAPAT_1340.
Step 3: (2R,3S)-3-Isopropylmalate => 4-Methyl-2-oxopentanoate. (2R,3S)-3-Isopropylmalate + NAD+ <=> (2S)-2-Isopropyl-3-oxosuccinate + NADH + H+ (R04426, EC 1.1.1.85). Catalysed by 3-isopropylmalate dehydrogenase: BAPAT_1338. Then: 4-Methyl-2-oxopentanoate + CO2 <=> (2S)-2-Isopropyl-3-oxosuccinate (R01652). Non-enzymatic.

[Ectoine biosynthesis, aspartate => ectoine (module M00033, partly present)]
Step 1: L-Aspartate => 4-Phospho-L-aspartate. ATP + L-Aspartate <=> ADP + 4-Phospho-L-aspartate (R00480, EC 2.7.2.4). Catalysed by aspartate kinase: BAPAT_1725, BAPAT_3772.
Step 2: 4-Phospho-L-aspartate => L-Aspartate 4-semialdehyde. L-Aspartate 4-semialdehyde + Orthophosphate + NADP+ <=> 4-Phospho-L-aspartate + NADPH + H+ (R02291, EC 1.2.1.11). Catalysed by aspartate-semialdehyde dehydrogenase: BAPAT_2330, BAPAT_3773.
Step 3: L-Aspartate 4-semialdehyde => L-2,4-Diaminobutanoate. L-Glutamate + L-Aspartate 4-semialdehyde <=> 2-Oxoglutarate + L-2,4-Diaminobutanoate (R06977, EC 2.6.1.76). Catalysed by diaminobutyrate-2-oxoglutarate transaminase: BAPAT_3167.
Step 4: L-2,4-Diaminobutanoate => N(gamma)-Acetyldiaminobutyrate. Reaction R06978. No gene is listed for this step.
Step 5: N(gamma)-Acetyldiaminobutyrate => Ectoine. Reaction R06979. No gene is listed for this step.

[Isoleucine biosynthesis, pyruvate => 2-oxobutanoate (module M00535, partly present)]
Step 1: Pyruvate => (R)-2-Methylmalate. Reaction R07399. No gene is listed for this step.
Step 2: (R)-2-Methylmalate => 2-Methylmaleate. (R)-2-Methylmalate <=> 2-Methylmaleate + H2O (R03896, EC 4.2.1.35). Catalysed by 3-isopropylmalate/(R)-2-methylmalate dehydratase large subunit: BAPAT_1339; 3-isopropylmalate/(R)-2-methylmalate dehydratase small subunit: BAPAT_1340.
Step 3: 2-Methylmaleate => D-erythro-3-Methylmalate. 2-Methylmaleate + H2O <=> D-erythro-3-Methylmalate (R03898, EC 4.2.1.35). Catalysed by 3-isopropylmalate/(R)-2-methylmalate dehydratase large subunit: BAPAT_1339; 3-isopropylmalate/(R)-2-methylmalate dehydratase small subunit: BAPAT_1340.
Step 4: D-erythro-3-Methylmalate => 2-Oxobutanoate. 2-Oxobutanoate + CO2 + NADH + H+ <=> D-erythro-3-Methylmalate + NAD+ (R00994, EC 1.1.1.85). Catalysed by 3-isopropylmalate dehydrogenase: BAPAT_1338.

[Further reactions]
- Links 2-Oxoglutarate + L-Phenylalanine and L-Glutamate + Phenylpyruvate. L-Phenylalanine + 2-Oxoglutarate <=> Phenylpyruvate + L-Glutamate (R00694, EC 2.6.1.1). Catalysed by aspartate aminotransferase: BAPAT_1482.
- Links 2-Oxoglutarate + L-Tyrosine and L-Glutamate + 3-(4-Hydroxyphenyl)pyruvate. L-Tyrosine + 2-Oxoglutarate <=> 3-(4-Hydroxyphenyl)pyruvate + L-Glutamate (R00734, EC 2.6.1.1). Catalysed by aspartate aminotransferase: BAPAT_1482.
- 2-Oxoglutarate => Succinyl-CoA. 2 Reduced ferredoxin + Succinyl-CoA + CO2 + 2 H+ <=> 2 Oxidized ferredoxin + 2-Oxoglutarate + CoA (R01197, EC 1.2.7.11, 1.2.7.3). Catalysed by 2-oxoglutarate/2-oxoacid ferredoxin oxidoreductase subunit alpha: BAPAT_3746; 2-oxoglutarate/2-oxoacid ferredoxin oxidoreductase subunit beta: BAPAT_3745.
- 2-Oxoglutarate => Succinyl-CoA. 2-Oxoglutarate + CoA + NAD+ <=> Succinyl-CoA + CO2 + NADH + H+ (R08549, EC 1.2.1.105). Catalysed by 2-oxoglutarate dehydrogenase E1 component: BAPAT_1197; dihydrolipoyl dehydrogenase: BAPAT_2664, BAPAT_4010, BAPAT_4206; 2-oxoglutarate dehydrogenase E2 component (dihydrolipoamide succinyltransferase): BAPAT_1196.
- 2-Oxoadipate => Glutaryl-CoA. 2-Oxoadipate + CoA + NAD+ <=> Glutaryl-CoA + CO2 + NADH + H+ (R01933, EC 1.2.1.-). Catalysed by dihydrolipoyl dehydrogenase: BAPAT_2664, BAPAT_4010, BAPAT_4206; 2-oxoglutarate dehydrogenase E2 component (dihydrolipoamide succinyltransferase): BAPAT_1196.
- Pyruvate => Acetyl-CoA. Pyruvate + CoA + NAD+ <=> Acetyl-CoA + CO2 + NADH + H+ (R00209, EC 1.2.1.104). Catalysed by pyruvate dehydrogenase E1 component subunit alpha: BAPAT_4013; pyruvate dehydrogenase E1 component subunit beta: BAPAT_4012; dihydrolipoyl dehydrogenase: BAPAT_2664, BAPAT_4010, BAPAT_4206; pyruvate dehydrogenase E2 component (dihydrolipoyllysine-residue acetyltransferase): BAPAT_2665, BAPAT_4011.
- Pyruvate => Acetyl-CoA. 2 Reduced ferredoxin + Acetyl-CoA + CO2 + 2 H+ <=> 2 Oxidized ferredoxin + Pyruvate + CoA (R01196, EC 1.2.7.11). Catalysed by 2-oxoglutarate/2-oxoacid ferredoxin oxidoreductase subunit alpha: BAPAT_3746; 2-oxoglutarate/2-oxoacid ferredoxin oxidoreductase subunit beta: BAPAT_3745.
- (S)-2-Acetolactate => (R)-Acetoin. (S)-2-Acetolactate <=> (R)-Acetoin + CO2 (R02948, EC 4.1.1.5). Catalysed by acetolactate decarboxylase: BAPAT_0834.
- 3-Methyl-2-oxobutanoic acid => 2-Methylpropanoyl-CoA. 3-Methyl-2-oxobutanoic acid + CoA + NAD+ <=> 2-Methylpropanoyl-CoA + CO2 + NADH + H+ (R01210, EC 1.2.1.25). Catalysed by 2-oxoisovalerate dehydrogenase E1 component subunit alpha: BAPAT_4205; 2-oxoisovalerate dehydrogenase E1 component subunit beta: BAPAT_4204; dihydrolipoyl dehydrogenase: BAPAT_2664, BAPAT_4010, BAPAT_4206; 2-oxoisovalerate dehydrogenase E2 component (dihydrolipoyl transacylase): BAPAT_4203.
- 2-Oxobutanoate <=> (S)-2-Aminobutanoate. (S)-2-Aminobutanoate + 2-Oxoglutarate <=> 2-Oxobutanoate + L-Glutamate (R10991, EC 2.6.1.42). Catalysed by branched-chain amino acid aminotransferase: BAPAT_1333, BAPAT_1762.
- (S)-3-Methyl-2-oxopentanoic acid => (S)-2-Methylbutanoyl-CoA. (S)-3-Methyl-2-oxopentanoic acid + CoA + NAD+ <=> (S)-2-Methylbutanoyl-CoA + CO2 + NADH + H+ (R03171, EC 1.2.1.25). Catalysed by 2-oxoisovalerate dehydrogenase E1 component subunit alpha: BAPAT_4205; 2-oxoisovalerate dehydrogenase E1 component subunit beta: BAPAT_4204; dihydrolipoyl dehydrogenase: BAPAT_2664, BAPAT_4010, BAPAT_4206; 2-oxoisovalerate dehydrogenase E2 component (dihydrolipoyl transacylase): BAPAT_4203.
- Oxaloacetate <=> L-Aspartate. L-Aspartate + 2-Oxoglutarate <=> Oxaloacetate + L-Glutamate (R00355, EC 2.6.1.1). Catalysed by aspartate aminotransferase: BAPAT_1482.
- alpha-Isopropylmalate => (2R,3S)-3-Isopropylmalate. (2R,3S)-3-Isopropylmalate <=> alpha-Isopropylmalate (R10170, EC 4.2.1.33). Catalysed by 3-isopropylmalate/(R)-2-methylmalate dehydratase large subunit: BAPAT_1339; 3-isopropylmalate/(R)-2-methylmalate dehydratase small subunit: BAPAT_1340.
- (2R,3S)-3-Isopropylmalate => 4-Methyl-2-oxopentanoate. (2R,3S)-3-Isopropylmalate + NAD+ <=> 4-Methyl-2-oxopentanoate + CO2 + NADH + H+ (R10052, EC 1.1.1.85). Catalysed by 3-isopropylmalate dehydrogenase: BAPAT_1338.
- 4-Methyl-2-oxopentanoate <=> L-Leucine. L-Leucine + 2-Oxoglutarate <=> 4-Methyl-2-oxopentanoate + L-Glutamate (R01090, EC 2.6.1.42). Catalysed by branched-chain amino acid aminotransferase: BAPAT_1333, BAPAT_1762.
- 4-Methyl-2-oxopentanoate => 3-Methylbutanoyl-CoA. 4-Methyl-2-oxopentanoate + CoA + NAD+ <=> 3-Methylbutanoyl-CoA + CO2 + NADH + H+ (R01651, EC 1.2.1.25). Catalysed by 2-oxoisovalerate dehydrogenase E1 component subunit alpha: BAPAT_4205; 2-oxoisovalerate dehydrogenase E1 component subunit beta: BAPAT_4204; dihydrolipoyl dehydrogenase: BAPAT_2664, BAPAT_4010, BAPAT_4206; 2-oxoisovalerate dehydrogenase E2 component (dihydrolipoyl transacylase): BAPAT_4203.
- 2-(2'-Methylthio)ethylmalic acid <=> 3-(2'-Methylthio)ethylmalic acid (R08620, EC 4.2.1.170). Catalysed by 3-isopropylmalate/(R)-2-methylmalate dehydratase large subunit: BAPAT_1339.
- Links 2-Oxo-5-methylthiopentanoic acid and Homomethionine. 2-Oxo-5-methylthiopentanoic acid + L-Amino acid <=> Homomethionine + 2-Oxo acid (R08622, EC 2.6.1.-). Catalysed by branched-chain amino acid aminotransferase: BAPAT_1333, BAPAT_1762.
- 2-(3'-Methylthio)propylmalic acid <=> 3-(3'-Methylthio)propylmalic acid (R08624, EC 4.2.1.170). Catalysed by 3-isopropylmalate/(R)-2-methylmalate dehydratase large subunit: BAPAT_1339.
- Links 2-Oxo-6-methylthiohexanoic acid and Dihomomethionine. 2-Oxo-6-methylthiohexanoic acid + L-Amino acid <=> Dihomomethionine + 2-Oxo acid (R08626, EC 2.6.1.-). Catalysed by branched-chain amino acid aminotransferase: BAPAT_1333, BAPAT_1762.
- 2-(4'-Methylthio)butylmalic acid <=> 3-(4'-Methylthio)butylmalic acid (R08628, EC 4.2.1.170). Catalysed by 3-isopropylmalate/(R)-2-methylmalate dehydratase large subunit: BAPAT_1339.
- 2-(5'-Methylthio)pentylmalic acid <=> 3-(5'-Methylthio)pentylmalic acid (R08634, EC 4.2.1.170). Catalysed by 3-isopropylmalate/(R)-2-methylmalate dehydratase large subunit: BAPAT_1339.
- 2-(6'-Methylthio)hexylmalic acid <=> 3-(6'-Methylthio)hexylmalic acid (R08641, EC 4.2.1.170). Catalysed by 3-isopropylmalate/(R)-2-methylmalate dehydratase large subunit: BAPAT_1339.
- 2-(7'-Methylthio)heptylmalic acid <=> 3-(7'-Methylthio)heptylmalic acid (R08645, EC 4.2.1.170). Catalysed by 3-isopropylmalate/(R)-2-methylmalate dehydratase large subunit: BAPAT_1339.

[Modules complete in this genome]
- Valine/isoleucine biosynthesis, pyruvate => valine / 2-oxobutanoate => isoleucine (M00019)
- Ornithine biosynthesis, glutamate => ornithine (M00028)
- Citrate cycle, first carbon oxidation, oxaloacetate => 2-oxoglutarate (M00010)
- Citrate cycle, second carbon oxidation, 2-oxoglutarate => oxaloacetate (M00011)
- Leucine biosynthesis, 2-oxoisovalerate => 2-oxoisocaproate (M00432)
- Pyruvate oxidation, pyruvate => acetyl-CoA (M00307)

[Related pathways]
- Citrate cycle (TCA cycle); Arginine biosynthesis; Alanine, aspartate and glutamate metabolism; Glycine, serine and threonine metabolism; Cysteine and methionine metabolism; Valine, leucine and isoleucine biosynthesis; Lysine biosynthesis; Lysine degradation; Pyruvate metabolism; Propanoate metabolism; Methane metabolism
